One subsystem of 2024856.0 (lanl/friendlyNets), a genome-scale metabolic model of Roseibacillus sp.: 7 reactions and 6 genes.
The model file names no subsystems; reactions are grouped by the subsystem or pathway that their identifiers have in BiGG, VMH, KEGG or MetaCyc, so a group may be only a fragment of its pathway.

reaction | equation | compartment | EC | gene rule | PMID
ATP phosphohydrolase (molybdate-importing) | Molybdate [extracellular space] + H2O [cytosol] + ATP [cytosol] -> Molybdate [cytosol] + ADP [cytosol] + Phosphate [cytosol] + H+ [cytosol] | several | 3.6.3.29, 3.A.1.8.- | MCH2065454.1 | -
adenylyl-molybdopterin:molybdate molybdate transferase (AMP-forming) | 5'-O-{[({[(5aR,8R,9aR)-2-amino-4-oxo-6-sulfanyl-7-sulfido-3,5,5a,8,9a,10-hexahydro-4H-pyrano[3,2-g]pteridin-8-yl]methoxy}phosphinato)oxy]phosphinato}adenosine + H+ + Molybdate -> Mo-molybdopterin + H2O + AMP | cytosol | 2.10.1.1 | MCH2062153.1 | -
adenylyltransferase and sulfurtransferase MOCS3 | Carboxyadenylated-MPT-synthases + PPi -> MPT-Synthases + ATP | cytosol | 2.7.7.80 | MCH2062409.1 | -
thiocarboxylated molybdopterin synthase:cyclic pyranopterin monophosphate sulfurtransferase | Molybdopterin + 2 MPT-Synthases -> H2O + 8-amino-2,12,12-trihydroxy-4,4a,5a,6,9,10,11,11a,12,12a-decahydro-[1,3,2]dioxaphosphinino[4',5':5,6]pyrano[3,2-g]pteridine 2-oxide + 2 Thiocarboxylated-MPT-synthases | cytosol | 2.8.1.12 | MCH2062150.1 | -
rxn41896_c0 | 8-amino-2,12,12-trihydroxy-4,4a,5a,6,9,10,11,11a,12,12a-decahydro-[1,3,2]dioxaphosphinino[4',5':5,6]pyrano[3,2-g]pteridine 2-oxide + 2 Thiocarboxylated-MPT-synthases + H2O <-> Molybdopterin + 2 C-terminal Gly-Gly residue + 4 H+ | cytosol | 2.8.1.12 | MCH2062150.1 | -
rxn45996_c0 | H2O + (8S)-3',8-cyclo-7,8-dihydroguanosine 5'-triphosphate <-> PPi + 8-amino-2,12,12-trihydroxy-4,4a,5a,6,9,10,11,11a,12,12a-decahydro-[1,3,2]dioxaphosphinino[4',5':5,6]pyrano[3,2-g]pteridine 2-oxide | cytosol | 4.6.1.17 | MCH2062152.1 | -
rxn45425_c0 | A(H2) + S-Adenosyl-L-methionine + GTP <-> 5'-Deoxyadenosine + an oxidized electron carrier + (8S)-3',8-cyclo-7,8-dihydroguanosine 5'-triphosphate + L-Methionine + H+ | cytosol | 4.1.99.22 | MCH2062154.1 | -

Genes: MCH2065454.1, MCH2062150.1, MCH2062409.1, MCH2062154.1, MCH2062152.1, MCH2062153.1

Subsystem: molybdenum cofactor biosynthesis